One subsystem of bg11-EX_photon_e:127.48-EX_fe2_e:6.61eminus05-EX_fe3_e:6.02eminus05-deletion_IsiA_28h_mv_30Context_Model (extrevaro/e-merlin), a genome-scale metabolic model of an organism or community that the file does not name: 19 reactions and 18 genes.
The model file names no subsystems; reactions are grouped by the subsystem or pathway that their identifiers have in BiGG, VMH, KEGG or MetaCyc, so a group may be only a fragment of its pathway.

reaction | equation | compartment | EC | gene rule | PMID
Cob(I)yrinic acid a,c-diamide adenosyltransferase | ATP C10H12N5O13P3 + H+ + Cob(I)yrinate a,c diamide => Adenosyl cobyrinate diamide + Inorganic triphosphate | cytosol | 2.5.1.17 | SGL_RS08905 | -
Precorrin-6A reductase | H+ + NADPH + Precorrin 6A => NADP+ + Precorrin 6B | cytosol | 1.3.1.54 | SGL_RS02595 | -
Precorrin-6Y C5,15-methyltransferase (decarboxylating) | 2 S-Adenosyl-L-methionine + Precorrin 6B => 2 H+ + CO2 + 2 S-Adenosyl-L-homocysteine + Precorrin 8 | cytosol | 2.1.1.132 | SGL_RS07105 or SGL_RS15745 | -
Mg-protoporphyrin IX magnesium-lyase | H2O + ATP C10H12N5O13P3 + Magnesium + Protoporphyrin <=> ADP C10H12N5O10P2 + 3 H+ + Phosphate + Magnesium protoporphyrin | cytosol | 6.6.1.1 | SGL_RS02940 and SGL_RS04275 and SGL_RS04915 | -
S-adenosyl-L-methionine magnesium-protoporphyrin-IX O-methyltransferase | S-Adenosyl-L-methionine + Magnesium protoporphyrin => S-Adenosyl-L-homocysteine + Magnesium protoporphyrin monomethyl ester | cytosol | 2.1.1.11 | SGL_RS16610 | -
magnesium-protoporphyrin-IX 13-monomethyl ester,NADPH oxygen oxidoreductase (hydroxylating) | H+ + NADPH + O2 + Magnesium protoporphyrin monomethyl ester => H2O + NADP+ + 13(1)-Hydroxy-magnesium-protoporphyrin IX 13-monomethyl ester | cytosol | 1.14.13.81 | SGL_RS01895 or SGL_RS10390 | -
Magnesium-protoporphyrin-IX 13-monomethyl ester,NADPH oxygen oxidoreductase (hydroxylating) | H+ + NADPH + O2 + 13(1)-Hydroxy-magnesium-protoporphyrin IX 13-monomethyl ester => 2 H2O + NADP+ + 13(1)-Oxo-magnesium-protoporphyrin IX 13-monomethyl ester | cytosol | 1.14.13.81 | SGL_RS01895 or SGL_RS10390 | -
Magnesium-protoporphyrin-IX 13-monomethyl ester NADPH oxygen oxidoreductase (hydroxylating) | H+ + NADPH + O2 + 13(1)-Oxo-magnesium-protoporphyrin IX 13-monomethyl ester => 2 H2O + NADP+ + Divinylprotochlorophyllide | cytosol | 1.14.13.81 | SGL_RS01895 or SGL_RS10390 | -
Divinyl protochlorophyllide a 8-vinyl-reductase | H+ + NADPH + Divinylprotochlorophyllide => NADP+ + Protochlorophyllide | cytosol | 1.3.1.75 | SGL_RS12255 | -
Protochlorophyllide oxidoreductase | H+ + NADPH + Protochlorophyllide => NADP+ + Chlorophyllide a | cytosol | 1.3.1.33 | SGL_RS15440 | -
Chlorophyll a synthase | H+ + Chlorophyllide a + Phytyl diphosphate => Diphosphate + Chlorophyll a | cytosol | 2.5.1.62 | SGL_RS13885 | -
magnesium-protoporphyrin-IX 13-monomethyl ester,NADPH | NADP+ + 13(1)-Oxo-magnesium-protoporphyrin IX 13-monomethyl ester => H+ + NADPH + Divinylprotochlorophyllide | cytosol | - | SGL_RS14820 | -
Magnesium-protoporphyrin-IX 13-monomethyl ester,NADPH | NADP+ + 13(1)-Hydroxy-magnesium-protoporphyrin IX 13-monomethyl ester => H+ + NADPH + 13(1)-Oxo-magnesium-protoporphyrin IX 13-monomethyl ester | cytosol | - | SGL_RS14820 | -
magnesium-protoporphyrin-IX 13-monomethyl ester,NADPH h2o oxidoreductase (hydroxylating) | H2O + NADP+ + Magnesium protoporphyrin monomethyl ester => H+ + NADPH + 13(1)-Hydroxy-magnesium-protoporphyrin IX 13-monomethyl ester | cytosol | - | SGL_RS14820 | -
Precorrin-2 C20-methyltransferase | S-Adenosyl-L-methionine + Dihydrosirohydrochlorin => H+ + S-Adenosyl-L-homocysteine + Precorrin 3 A | cytosol | 2.1.1.130 | SGL_RS07635 | -
Precorrin 3A + Oxygen <=> Precorrin 3B | H+ + 0.5 O2 + Precorrin 3 A => Precorrin 3B | cytosol | - | - | -
Precorrin-3B C17-methyltransferase | S-Adenosyl-L-methionine + Precorrin 3B => 3 H+ + S-Adenosyl-L-homocysteine + Precorrin 4 | cytosol | 2.1.1.131 | SGL_RS03425 | -
Precorrin-4 C11-methyltransferase | S-Adenosyl-L-methionine + Precorrin 4 => H+ + S-Adenosyl-L-homocysteine + Precorrin 5 | cytosol | 2.1.1.133 | SGL_RS02505 | -
Hydrogenobyrinate  <=> Hydrogenobyrinate a,c diamide | H2O + 2 ATP C10H12N5O13P3 + Reduced ferredoxin + 2 L-Glutamine + Hydrogenobyrinate => 2 ADP C10H12N5O10P2 + H+ + Diphosphate + 2 L-Glutamate + Oxidized ferredoxin + Hydrogenobyrinate a,c diamide | cytosol | - | SGL_RS04180 | -

Subsystem: Porphyrin and chlorophyll metabolism